Path2Models BMID000000140401: Inositol phosphate metabolism
Organism: Geobacter sp. (strain M18)
5 reactions and 5 genes.
The model assigns no subsystems; reactions are grouped by the KEGG pathway of their KEGG reaction, so a group may be only a fragment of its pathway. Arrows are two-way because the pipeline did not curate directions.

reaction | equation | compartment | EC | gene rule | PMID
MNXR5115_i: D-glyceraldehyde-3-phosphate aldose-ketose-isomerase | glycerone phosphate <-> D-glyceraldehyde 3-phosphate | intracellular | 5.3.1.1 | GM18_1891 or MetaCyc_GHZL_1930_MONOMER | -
MNXR3547_i: 1D-myo-Inositol 4-phosphate phosphohydrolase | H2O + 1D-myo-inositol 4-phosphate(2-) <-> myo-inositol + phosphate | intracellular | 3.1.3.25 | GM18_1345 or MetaCyc_GHZL_1794_MONOMER | -
MNXR3546_i: 1D-myo-Inositol 3-phosphate phosphohydrolase | H2O + 1D-myo-inositol 3-phosphate(2-) <-> myo-inositol + phosphate | intracellular | 3.1.3.25 | GM18_1345 or MetaCyc_GHZL_1379_MONOMER or MetaCyc_GHZL_1794_MONOMER | -
MNXR3542_i: 1D-myo-Inositol 1-phosphate phosphohydrolase | H2O + 1D-myo-inositol 1-phosphate(2-) <-> myo-inositol + phosphate | intracellular | 3.1.3.25 | GM18_1345 or MetaCyc_GHZL_1379_MONOMER | -
MNXR60386_i: 1D-myo-inositol-3-phosphate lyase (isomerizing) | beta-D-glucose 6-phosphate(2-) <-> 1D-myo-inositol 3-phosphate(2-) | intracellular | 5.5.1.4 | - | -